One subsystem of blankName (saracardoso/Metabolic_Models), a genome-scale metabolic model of Homo sapiens: 76 reactions and 13 genes.

1. MAR07373, EC 3.2.1.51
   H2O + keratan sulfate I -> 6-deoxy-L-galactose + keratan sulfate I, degradation product 1  (extracellular)
   Genes: FUCA2 or FUCA1

2. MAR07375, EC 3.2.1.51
   H2O + keratan sulfate I -> 6-deoxy-L-galactose + keratan sulfate I, degradation product 1  (lysosome)
   Genes: FUCA2 or FUCA1

3. MAR07376, EC 3.5.1.26
   H2O + keratan sulfate I, degradation product 1 -> [protein]-L-asparagine + keratan sulfate I, degradation product 2  (lysosome)
   Genes: AGA

4. MAR07377, EC 3.2.1.96
   H2O + keratan sulfate I, degradation product 2 -> keratan sulfate I, degradation product 3 + N-acetylglucosamine  (lysosome)
   Genes: ENGASE

5. MAR07378, EC 3.1.6.4, 3.2.1.18, 3.2.1.23, 3.4.16.5
   H2O + keratan sulfate I, degradation product 3 -> keratan sulfate I, degradation product 4 + N-acetylneuraminate  (lysosome)
   Genes: CTSA and GALNS and GLB1 and NEU1

6. MAR07379, EC 3.1.6.4, 3.2.1.18, 3.2.1.23, 3.4.16.5
   H2O + keratan sulfate I, degradation product 4 -> H+ + keratan sulfate I, degradation product 5 + sulfate  (lysosome)
   Genes: CTSA and GALNS and GLB1 and NEU1

7. MAR07380, EC 3.1.6.4, 3.2.1.18, 3.2.1.23, 3.4.16.5
   2 H2O + keratan sulfate I, degradation product 5 -> 2 galactose + keratan sulfate I, degradation product 6  (lysosome)
   Genes: CTSA and GALNS and GLB1 and NEU1

8. MAR07381, EC 3.1.6.14
   H2O + keratan sulfate I, degradation product 6 -> H+ + keratan sulfate I, degradation product 7 + sulfate  (lysosome)
   Genes: GNS

9. MAR07383, EC 3.2.1.52
   2 H2O + keratan sulfate I, degradation product 7 -> keratan sulfate I, degradation product 8 + 2 N-acetylglucosamine  (lysosome)
   Genes: HEXB or HEXD or HEXA

10. MAR07384, EC 3.1.6.4, 3.2.1.18, 3.2.1.23, 3.4.16.5
   H2O + keratan sulfate I, degradation product 8 -> galactose + keratan sulfate I, degradation product 9  (lysosome)
   Genes: CTSA and GALNS and GLB1 and NEU1

11. MAR07385, EC 3.1.6.14
   H2O + keratan sulfate I, degradation product 9 -> H+ + keratan sulfate I, degradation product 10 + sulfate  (lysosome)
   Genes: GNS

12. MAR07386, EC 3.2.1.52
   H2O + keratan sulfate I, degradation product 10 -> keratan sulfate I, degradation product 11 + N-acetylglucosamine  (lysosome)
   Genes: HEXB or HEXD or HEXA

13. MAR07388, EC 3.1.6.4, 3.2.1.18, 3.2.1.23, 3.4.16.5
   H2O + keratan sulfate I, degradation product 11 -> galactose + keratan sulfate I, degradation product 12  (lysosome)
   Genes: CTSA and GALNS and GLB1 and NEU1

14. MAR07389, EC 3.1.6.14
   H2O + keratan sulfate I, degradation product 12 -> H+ + keratan sulfate I, degradation product 13 + sulfate  (lysosome)
   Genes: GNS

15. MAR07390, EC 3.2.1.52
   H2O + keratan sulfate I, degradation product 13 -> keratan sulfate I, degradation product 14 + N-acetylglucosamine  (lysosome)
   Genes: HEXB or HEXD or HEXA

16. MAR07392, EC 3.1.6.4, 3.2.1.18, 3.2.1.23, 3.4.16.5
   H2O + keratan sulfate I, degradation product 14 -> galactose + keratan sulfate I, degradation product 15  (lysosome)
   Genes: CTSA and GALNS and GLB1 and NEU1

17. MAR07393, EC 3.1.6.14
   H2O + keratan sulfate I, degradation product 15 -> H+ + keratan sulfate I, degradation product 16 + sulfate  (lysosome)
   Genes: GNS

18. MAR07394, EC 3.2.1.52
   H2O + keratan sulfate I, degradation product 16 -> keratan sulfate I, degradation product 17 + N-acetylglucosamine  (lysosome)
   Genes: HEXB or HEXD or HEXA

19. MAR07396, EC 3.1.6.4, 3.2.1.18, 3.2.1.23, 3.4.16.5
   H2O + keratan sulfate I, degradation product 17 -> galactose + keratan sulfate I, degradation product 18  (lysosome)
   Genes: CTSA and GALNS and GLB1 and NEU1

20. MAR07397, EC 3.1.6.14
   H2O + keratan sulfate I, degradation product 18 -> H+ + keratan sulfate I, degradation product 19 + sulfate  (lysosome)
   Genes: GNS

21. MAR07399, EC 3.2.1.52
   H2O + keratan sulfate I, degradation product 19 -> keratan sulfate I, degradation product 20 + N-acetylglucosamine  (lysosome)
   Genes: HEXB or HEXD or HEXA

22. MAR07400, EC 3.1.6.4, 3.2.1.18, 3.2.1.23, 3.4.16.5
   H2O + keratan sulfate I, degradation product 20 -> galactose + keratan sulfate I, degradation product 21  (lysosome)
   Genes: CTSA and GALNS and GLB1 and NEU1

23. MAR07401, EC 3.1.6.14
   H2O + keratan sulfate I, degradation product 21 -> H+ + keratan sulfate I, degradation product 22 + sulfate  (lysosome)
   Genes: GNS

24. MAR07402, EC 3.2.1.52
   H2O + keratan sulfate I, degradation product 22 -> keratan sulfate I, degradation product 23 + N-acetylglucosamine  (lysosome)
   Genes: HEXB or HEXD or HEXA

25. MAR07404, EC 3.1.6.4, 3.2.1.18, 3.2.1.23, 3.4.16.5
   H2O + keratan sulfate I, degradation product 23 -> galactose + keratan sulfate I, degradation product 24  (lysosome)
   Genes: CTSA and GALNS and GLB1 and NEU1

26. MAR07405, EC 3.1.6.14
   H2O + keratan sulfate I, degradation product 24 -> H+ + keratan sulfate I, degradation product 25 + sulfate  (lysosome)
   Genes: GNS

27. MAR07406, EC 3.2.1.52
   H2O + keratan sulfate I, degradation product 25 -> keratan sulfate I, degradation product 26 + N-acetylglucosamine  (lysosome)
   Genes: HEXB or HEXD or HEXA

28. MAR07408, EC 3.1.6.4, 3.2.1.18, 3.2.1.23, 3.4.16.5
   H2O + keratan sulfate I, degradation product 26 -> galactose + keratan sulfate I, degradation product 27  (lysosome)
   Genes: CTSA and GALNS and GLB1 and NEU1

29. MAR07409, EC 3.1.6.14
   H2O + keratan sulfate I, degradation product 27 -> H+ + keratan sulfate I, degradation product 28 + sulfate  (lysosome)
   Genes: GNS

30. MAR07410, EC 3.2.1.52
   H2O + keratan sulfate I, degradation product 28 -> keratan sulfate I, degradation product 29 + N-acetylglucosamine  (lysosome)
   Genes: HEXB or HEXD or HEXA

31. MAR07412, EC 3.1.6.4, 3.2.1.18, 3.2.1.23, 3.4.16.5
   H2O + keratan sulfate I, degradation product 29 -> galactose + keratan sulfate I, degradation product 30  (lysosome)
   Genes: CTSA and GALNS and GLB1 and NEU1

32. MAR07413, EC 3.1.6.14
   H2O + keratan sulfate I, degradation product 30 -> H+ + keratan sulfate I, degradation product 31 + sulfate  (lysosome)
   Genes: GNS

33. MAR07414, EC 3.2.1.52
   H2O + keratan sulfate I, degradation product 31 -> keratan sulfate I, degradation product 32 + N-acetylglucosamine  (lysosome)
   Genes: HEXB or HEXD or HEXA

34. MAR07416, EC 3.1.6.4, 3.2.1.18, 3.2.1.23, 3.4.16.5
   H2O + keratan sulfate I, degradation product 32 -> galactose + keratan sulfate I, degradation product 33  (lysosome)
   Genes: CTSA and GALNS and GLB1 and NEU1

35. MAR07417, EC 3.1.6.14
   H2O + keratan sulfate I, degradation product 33 -> H+ + keratan sulfate I, degradation product 34 + sulfate  (lysosome)
   Genes: GNS

36. MAR07419, EC 3.2.1.52
   H2O + keratan sulfate I, degradation product 34 -> keratan sulfate I, degradation product 35 + N-acetylglucosamine  (lysosome)
   Genes: HEXB or HEXD or HEXA

37. MAR07420, EC 3.1.6.4, 3.2.1.18, 3.2.1.23, 3.4.16.5
   H2O + keratan sulfate I, degradation product 35 -> galactose + keratan sulfate I, degradation product 36  (lysosome)
   Genes: CTSA and GALNS and GLB1 and NEU1

38. MAR07421, EC 3.1.6.14
   H2O + keratan sulfate I, degradation product 36 -> H+ + keratan sulfate I, degradation product 37 + sulfate  (lysosome)
   Genes: GNS

39. MAR07422, EC 3.2.1.52
   H2O + keratan sulfate I, degradation product 37 -> keratan sulfate I, degradation product 38 + N-acetylglucosamine  (lysosome)
   Genes: HEXB or HEXD or HEXA

40. MAR07424, EC 3.1.6.4, 3.2.1.18, 3.2.1.23, 3.4.16.5
   H2O + keratan sulfate I, degradation product 38 -> galactose + keratan sulfate I, degradation product 39  (lysosome)
   Genes: CTSA and GALNS and GLB1 and NEU1

41. MAR07425, EC 3.2.1.52
   H2O + keratan sulfate I, degradation product 39 -> keratan sulfate I, degradation product 40 + N-acetylglucosamine  (lysosome)
   Genes: HEXB or HEXD or HEXA

42. MAR07426, EC 3.1.6.4, 3.2.1.18, 3.2.1.23, 3.4.16.5
   H2O + keratan sulfate I, degradation product 40 -> galactose + keratan sulfate I, degradation product 41  (lysosome)
   Genes: CTSA and GALNS and GLB1 and NEU1

43. MAR07427, EC 3.2.1.52
   H2O + keratan sulfate I, degradation product 41 -> (alpha-D-mannosyl)2-beta-D-mannosyl-N-acetylglucosamine + N-acetylglucosamine  (lysosome)
   Genes: HEXB or HEXD or HEXA

44. MAR07423, EC 3.2.1.52
   2 H2O + keratan sulfate I, degradation product 36 -> H+ + keratan sulfate I, degradation product 38 + N-acetylglucosamine + sulfate  (lysosome)
   Genes: HEXB or HEXD or HEXA

45. MAR07418, EC 3.2.1.52
   2 H2O + keratan sulfate I, degradation product 33 -> H+ + keratan sulfate I, degradation product 35 + N-acetylglucosamine + sulfate  (lysosome)
   Genes: HEXB or HEXD or HEXA

46. MAR07415, EC 3.2.1.52
   2 H2O + keratan sulfate I, degradation product 30 -> H+ + keratan sulfate I, degradation product 32 + N-acetylglucosamine + sulfate  (lysosome)
   Genes: HEXB or HEXD or HEXA

47. MAR07411, EC 3.2.1.52
   2 H2O + keratan sulfate I, degradation product 27 -> H+ + keratan sulfate I, degradation product 29 + N-acetylglucosamine + sulfate  (lysosome)
   Genes: HEXB or HEXD or HEXA

48. MAR07407, EC 3.2.1.52
   2 H2O + keratan sulfate I, degradation product 24 -> H+ + keratan sulfate I, degradation product 26 + N-acetylglucosamine + sulfate  (lysosome)
   Genes: HEXB or HEXD or HEXA

49. MAR07403, EC 3.2.1.52
   2 H2O + keratan sulfate I, degradation product 21 -> H+ + keratan sulfate I, degradation product 23 + N-acetylglucosamine + sulfate  (lysosome)
   Genes: HEXB or HEXD or HEXA

50. MAR07398, EC 3.2.1.52
   2 H2O + keratan sulfate I, degradation product 18 -> H+ + keratan sulfate I, degradation product 20 + N-acetylglucosamine + sulfate  (lysosome)
   Genes: HEXB or HEXD or HEXA

51. MAR07395, EC 3.2.1.52
   2 H2O + keratan sulfate I, degradation product 15 -> H+ + keratan sulfate I, degradation product 17 + N-acetylglucosamine + sulfate  (lysosome)
   Genes: HEXB or HEXD or HEXA

52. MAR07391, EC 3.2.1.52
   2 H2O + keratan sulfate I, degradation product 12 -> H+ + keratan sulfate I, degradation product 14 + N-acetylglucosamine + sulfate  (lysosome)
   Genes: HEXB or HEXD or HEXA

53. MAR07387, EC 3.2.1.52
   2 H2O + keratan sulfate I, degradation product 9 -> H+ + keratan sulfate I, degradation product 11 + N-acetylglucosamine + sulfate  (lysosome)
   Genes: HEXB or HEXD or HEXA

54. MAR07382, EC 3.2.1.52
   3 H2O + keratan sulfate I, degradation product 6 -> H+ + keratan sulfate I, degradation product 8 + 2 N-acetylglucosamine + sulfate  (lysosome)
   Genes: HEXB or HEXD or HEXA

55. MAR07455, EC 3.1.6.4, 3.2.1.18, 3.2.1.23, 3.4.16.5
   H2O + keratan sulfate II (core 2-linked) -> keratan sulfate II (core 2-linked), degradation product 1 + N-acetylneuraminate  (lysosome)
   Genes: CTSA and GALNS and GLB1 and NEU1

56. MAR07456, EC 3.1.6.4, 3.2.1.18, 3.2.1.23, 3.4.16.5
   H2O + keratan sulfate II (core 2-linked), degradation product 1 -> H+ + keratan sulfate II (core 2-linked), degradation product 2 + sulfate  (lysosome)
   Genes: CTSA and GALNS and GLB1 and NEU1

57. MAR07457, EC 3.1.6.4, 3.2.1.18, 3.2.1.23, 3.4.16.5
   2 H2O + keratan sulfate II (core 2-linked), degradation product 2 -> 2 galactose + keratan sulfate II (core 2-linked), degradation product 3  (lysosome)
   Genes: CTSA and GALNS and GLB1 and NEU1

58. MAR07458, EC 3.1.6.14
   H2O + keratan sulfate II (core 2-linked), degradation product 3 -> H+ + keratan sulfate II (core 2-linked), degradation product 4 + sulfate  (lysosome)
   Genes: GNS

59. MAR07460, EC 3.2.1.52
   H2O + keratan sulfate II (core 2-linked), degradation product 4 -> keratan sulfate II (core 2-linked), degradation product 5 + N-acetylglucosamine  (lysosome)
   Genes: HEXB or HEXD or HEXA

60. MAR07461, EC 3.1.6.4, 3.2.1.18, 3.2.1.23, 3.4.16.5
   H2O + keratan sulfate II (core 2-linked), degradation product 5 -> galactose + keratan sulfate II (core 2-linked), degradation product 6  (lysosome)
   Genes: CTSA and GALNS and GLB1 and NEU1

61. MAR07462, EC 3.2.1.52
   2 H2O + keratan sulfate II (core 2-linked), degradation product 6 -> H+ + keratan sulfate II (core 2-linked), degradation product 8 + N-acetylglucosamine + sulfate  (lysosome)
   Genes: HEXB or HEXD or HEXA

62. MAR07465, EC 3.1.6.4, 3.2.1.18, 3.2.1.23, 3.4.16.5
   H2O + keratan sulfate II (core 2-linked), degradation product 8 -> galactose + keratan sulfate II (core 2-linked), degradation product 9  (lysosome)
   Genes: CTSA and GALNS and GLB1 and NEU1

63. MAR07466, EC 3.2.1.52
   H2O + keratan sulfate II (core 2-linked), degradation product 9 -> F1alpha + N-acetylglucosamine  (lysosome)
   Genes: HEXB or HEXD or HEXA

64. MAR07467, EC 3.1.6.4, 3.2.1.18, 3.2.1.23, 3.4.16.5
   F1alpha + H2O -> core 6 + galactose  (lysosome)
   Genes: CTSA and GALNS and GLB1 and NEU1

65. MAR07468
   core 6 + H2O -> N-acetylglucosamine + Tn-antigen  (lysosome)

66. MAR07469, EC 3.2.1.49
   H+ + Tn-antigen + UDP -> [protein]-L-serine + UDP-N-acetyl-D-galactosamine  (lysosome)
   Genes: NAGA

67. N-Acetylgalactosaminidase, Alpha-, EC 3.2.1.49
   H+ + Tn-antigen + UDP -> UDP-N-acetyl-D-galactosamine + Protein-Linked Serine Or Threonine Residue (O-Glycosylation Site)  (lysosome)
   Genes: NAGA
   Evidence: PMID 2174888, 2551294

68. MAR07463, EC 3.1.6.14
   H2O + keratan sulfate II (core 2-linked), degradation product 6 -> H+ + keratan sulfate II (core 2-linked), degradation product 7 + sulfate  (lysosome)
   Genes: GNS

69. MAR07464, EC 3.2.1.52
   H2O + keratan sulfate II (core 2-linked), degradation product 7 -> keratan sulfate II (core 2-linked), degradation product 8 + N-acetylglucosamine  (lysosome)
   Genes: HEXB or HEXD or HEXA

70. MAR07459, EC 3.2.1.52
   2 H2O + keratan sulfate II (core 2-linked), degradation product 3 -> H+ + keratan sulfate II (core 2-linked), degradation product 5 + N-acetylglucosamine + sulfate  (lysosome)
   Genes: HEXB or HEXD or HEXA

71. MAR07484, EC 3.1.6.4, 3.2.1.18, 3.2.1.23, 3.4.16.5
   H2O + keratan sulfate II (core 4-linked) -> keratan sulfate II (core 4-linked), degradation product 1 + N-acetylneuraminate  (lysosome)
   Genes: CTSA and GALNS and GLB1 and NEU1

72. MAR07485, EC 3.1.6.4, 3.2.1.18, 3.2.1.23, 3.4.16.5
   H2O + keratan sulfate II (core 4-linked), degradation product 1 -> H+ + keratan sulfate II (core 4-linked), degradation product 2 + sulfate  (lysosome)
   Genes: CTSA and GALNS and GLB1 and NEU1

73. MAR07486, EC 3.1.6.4, 3.2.1.18, 3.2.1.23, 3.4.16.5
   2 H2O + keratan sulfate II (core 4-linked), degradation product 2 -> 2 galactose + keratan sulfate II (core 4-linked), degradation product 3  (lysosome)
   Genes: CTSA and GALNS and GLB1 and NEU1

74. MAR07487, EC 3.1.6.14
   H2O + keratan sulfate II (core 4-linked), degradation product 3 -> H+ + keratan sulfate II (core 4-linked), degradation product 4 + sulfate  (lysosome)
   Genes: GNS

75. MAR07489, EC 3.2.1.52
   2 H2O + keratan sulfate II (core 4-linked), degradation product 4 -> keratan sulfate II (core 2-linked), degradation product 5 + 2 N-acetylglucosamine  (lysosome)
   Genes: HEXB or HEXD or HEXA

76. MAR07488, EC 3.2.1.52
   3 H2O + keratan sulfate II (core 4-linked), degradation product 3 -> H+ + keratan sulfate II (core 2-linked), degradation product 5 + 2 N-acetylglucosamine + sulfate  (lysosome)
   Genes: HEXB or HEXD or HEXA

Subsystem: Keratan sulfate degradation